One subsystem of AGORA2 Escherichia coli SMS 3 5, a genome-scale metabolic model of Escherichia coli SMS 3 5, version 2.01: 7 reactions and 9 genes.

- ATP + GTP + H2O + sulfate => 5-adenylyl sulfate(2-) + GDP + phosphate + Diphosphate in the cytosol. Sulfate adenyltransferase (EC 2.7.7.4), encoded by ECSMS35_RS14550 and ECSMS35_RS14545.
- 2-Oxoglutarate + O2 + Taurine => Aminoacetaldehyde + CO2 + H+ + Sulfite + Succinate in the cytosol. Taurine dioxygenase (EC 1.14.11.17), encoded by ECSMS35_RS01975.
- 5 H+ + 3 NADPH + Sulfite => 3 H2O + Hydrogen sulfide + 3 NADP+ in the cytosol. sulfite reductase (NADPH2) (EC 1.8.1.2), encoded by 439855.1.3049_14.peg or 439855.1.3050_15.peg.
- hydrogen cyanide + thiosulfate(2-) <=> H+ + Sulfite + thiocyanate in the cytosol. Thiosulfate Sulfurtransferase (EC 2.8.1.1), encoded by ECSMS35_RS18705.
- Reduced FMN + O2 + Taurine => Aminoacetaldehyde + FMN + H2O + H+ + Sulfite in the cytosol. FMN-dependent monooxygenase taurine, encoded by ECSMS35_RS11075.
- H2O + Phosphoadenosine phosphosulfate + Reduced thioredoxin => AMP + 2 H+ + phosphate + Sulfite + Oxidized thioredoxin in the cytosol. AMP,sulfite:thioredoxin-disulfide oxidoreductase(adenosine-5-phosphosulfate-forming) (EC 1.8.4.10), encoded by ECSMS35_RS14605 and unknown gene.
- H+ + NADPH + Oxidized thioredoxin <=> NADP+ + Reduced thioredoxin in the cytosol. Thioredoxin reductase (EC 1.8.1.9), encoded by ECSMS35_RS11310.

Subsystem: Sulfur metabolism